One subsystem of fumarateanerobicNO3 (SBRG/MetPath), a genome-scale metabolic model of Escherichia coli str. K-12 substr. MG1655: 10 reactions and 9 genes.

reaction | equation | compartment | EC | gene rule | PMID
Phosphoribosylpyrophosphate synthetase | ATP + Alpha-D-Ribose 5-phosphate <=> AMP + H+ + 5-Phospho-alpha-D-ribose 1-diphosphate | cytosol | 2.7.6.1 | prs [b1207] | -
ATP phosphoribosyltransferase | ATP + 5-Phospho-alpha-D-ribose 1-diphosphate => Diphosphate + 1-(5-Phosphoribosyl)-ATP | cytosol | 2.4.2.17 | hisG [b2019] | -
Phosphoribosyl-ATP pyrophosphatase | H2O + 1-(5-Phosphoribosyl)-ATP => H+ + Diphosphate + 1-(5-Phosphoribosyl)-AMP | cytosol | 3.6.1.31 | hisI [b2026] | -
Phosphoribosyl-AMP cyclohydrolase | H2O + 1-(5-Phosphoribosyl)-AMP => 1-(5-Phosphoribosyl)-5-[(5-phosphoribosylamino)methylideneamino]imidazole-4-carboxamide | cytosol | 3.5.4.19 | hisI [b2026] | -
1-(5-phosphoribosyl)-5-[(5-phosphoribosylamino)methylideneamino)imidazole-4-carboxamide isomerase | 1-(5-Phosphoribosyl)-5-[(5-phosphoribosylamino)methylideneamino]imidazole-4-carboxamide <=> 5-[(5-phospho-1-deoxyribulos-1-ylamino)methylideneamino]-1-(5-phosphoribosyl)imidazole-4-carboxamide | cytosol | 5.3.1.16 | hisA [b2024] | -
Imidazole-glycerol-3-phosphate synthase | L-Glutamine + 5-[(5-phospho-1-deoxyribulos-1-ylamino)methylideneamino]-1-(5-phosphoribosyl)imidazole-4-carboxamide => 5-Amino-1-(5-Phospho-D-ribosyl)imidazole-4-carboxamide + D-erythro-1-(Imidazol-4-yl)glycerol 3-phosphate + L-Glutamate + H+ | cytosol | 2.4.2.-, 4.1.3.-, 4.3.2. | hisH [b2023] and hisF [b2025] | -
Imidazoleglycerol-phosphate dehydratase | D-erythro-1-(Imidazol-4-yl)glycerol 3-phosphate => H2O + 3-(Imidazol-4-yl)-2-oxopropyl phosphate | cytosol | 4.2.1.19 | hisB [b2022] | -
Histidinol-phosphate transaminase | L-Glutamate + 3-(Imidazol-4-yl)-2-oxopropyl phosphate => 2-Oxoglutarate + L-Histidinol phosphate | cytosol | 2.6.1.9 | hisC [b2021] | -
Histidinol-phosphatase | H2O + L-Histidinol phosphate => L-Histidinol + Phosphate | cytosol | 3.1.3.15 | hisB [b2022] | -
Histidinol dehydrogenase | H2O + L-Histidinol + 2 Nicotinamide adenine dinucleotide => 3 H+ + L-Histidine + 2 Nicotinamide adenine dinucleotide - reduced | cytosol | 1.1.1.23 | hisD [b2020] | -

Subsystem: Histidine Metabolism